Fatty acid biosynthesis in an organism or community that the file does not name
Subsystem of iRC1080-Chapman3 (JamesOrr270/computational_approaches_to_biology), a genome-scale metabolic model of an organism or community that the file does not name. It holds 59 reactions and 26 genes.

- (R)-3-Hydroxydecanoyl-[acyl-carrier protein] <-> H2O + trans-Dec-2-enoyl-[acyl-carrier protein] in the chloroplast. 3-hydroxyacyl-[acyl-carrier-protein] dehydratase (n-C10:0) (EC 2.3.1.-, 2.3.1.85, 2.3.1.86), encoded by (CRv4_Au5.s13.g4608.t1 and CRv4_Au5.s16.g6129.t1) or (CRv4_Au5.s13.g4608.t1 and CRv4_Au5.s17.g7486.t2) or (CRv4_Au5.s13.g4608.t1 and CRv4_Au5.s3.g11300.t1).
- H+ + Nicotinamide adenine dinucleotide - reduced + trans-Dec-2-enoyl-[acyl-carrier protein] -> Decanoyl-ACP (n-C10:0ACP) + Nicotinamide adenine dinucleotide in the chloroplast. enoyl-[acyl-carrier-protein] reductase (NADH) (n-C10:0) (EC 2.3.1.-), encoded by (CRv4_Au5.s13.g4608.t1 and CRv4_Au5.s16.g6129.t1) or (CRv4_Au5.s13.g4608.t1 and CRv4_Au5.s17.g7486.t2) or (CRv4_Au5.s13.g4608.t1 and CRv4_Au5.s6.g13296.t1).
- Decanoyl-ACP (n-C10:0ACP) + Malonyl-[acyl-carrier protein] -> 3-Oxododecanoyl-[acyl-carrier protein] + acyl carrier protein + CO2 in the chloroplast. 3-oxoacyl-[acyl-carrier-protein] synthase (n-C12:0) (EC 2.3.1.86), encoded by (CRv4_Au5.s13.g4608.t1 and CRv4_Au5.s10.g406.t1) or (CRv4_Au5.s13.g4608.t1 and CRv4_Au5.s16.g6129.t1) or (CRv4_Au5.s13.g4608.t1 and CRv4_Au5.s17.g7486.t2) or (CRv4_Au5.s13.g4608.t1 and CRv4_Au5.s4.g11616.t1) or (CRv4_Au5.s13.g4608.t1 and CRv4_Au5.s7.g14144.t1) or (CRv4_Au5.s13.g4608.t1 and CRv4_Au5.s22.g9840.t1).
- 3-Oxododecanoyl-[acyl-carrier protein] + H+ + Nicotinamide adenine dinucleotide phosphate - reduced <-> (R)-3-Hydroxydodecanoyl-[acyl-carrier protein] + Nicotinamide adenine dinucleotide phosphate in the chloroplast. 3-oxoacyl-[acyl-carrier-protein] reductase (n-C12:0) (EC 1.1.1.100, 2.3.1.-, 2.3.1.85), encoded by (CRv4_Au5.s13.g4608.t1 and CRv4_Au5.s16.g6129.t1) or (CRv4_Au5.s13.g4608.t1 and CRv4_Au5.s17.g7486.t2) or (CRv4_Au5.s13.g4608.t1 and CRv4_Au5.s3.g10590.t1).
- (R)-3-Hydroxydodecanoyl-[acyl-carrier protein] <-> H2O + trans-Dodec-2-enoyl-[acyl-carrier protein] in the chloroplast. 3-hydroxyacyl-[acyl-carrier-protein] dehydratase (n-C12:0) (EC 2.3.1.-, 2.3.1.85, 2.3.1.86), encoded by (CRv4_Au5.s13.g4608.t1 and CRv4_Au5.s16.g6129.t1) or (CRv4_Au5.s13.g4608.t1 and CRv4_Au5.s17.g7486.t2) or (CRv4_Au5.s13.g4608.t1 and CRv4_Au5.s3.g11300.t1).
- H+ + Nicotinamide adenine dinucleotide - reduced + trans-Dodec-2-enoyl-[acyl-carrier protein] -> Dodecanoyl-ACP (n-C12:0ACP) + Nicotinamide adenine dinucleotide in the chloroplast. enoyl-[acyl-carrier-protein] reductase (NADH) (n-C12:0) (EC 2.3.1.-), encoded by (CRv4_Au5.s13.g4608.t1 and CRv4_Au5.s17.g7486.t2) or (CRv4_Au5.s13.g4608.t1 and CRv4_Au5.s16.g6129.t1) or (CRv4_Au5.s13.g4608.t1 and CRv4_Au5.s6.g13296.t1).
- Dodecanoyl-ACP (n-C12:0ACP) + Malonyl-[acyl-carrier protein] -> 3-Oxotetradecanoyl-[acyl-carrier protein] + acyl carrier protein + CO2 in the chloroplast. 3-oxoacyl-[acyl-carrier-protein] synthase (n-C14:0) (EC 2.3.1.86), encoded by (CRv4_Au5.s13.g4608.t1 and CRv4_Au5.s10.g406.t1) or (CRv4_Au5.s13.g4608.t1 and CRv4_Au5.s16.g6129.t1) or (CRv4_Au5.s13.g4608.t1 and CRv4_Au5.s17.g7486.t2) or (CRv4_Au5.s13.g4608.t1 and CRv4_Au5.s4.g11616.t1) or (CRv4_Au5.s13.g4608.t1 and CRv4_Au5.s7.g14144.t1) or (CRv4_Au5.s13.g4608.t1 and CRv4_Au5.s22.g9840.t1).
- 3-Oxotetradecanoyl-[acyl-carrier protein] + H+ + Nicotinamide adenine dinucleotide phosphate - reduced <-> (R)-3-Hydroxytetradecanoyl-[acyl-carrier protein] + Nicotinamide adenine dinucleotide phosphate in the chloroplast. 3-oxoacyl-[acyl-carrier-protein] reductase (n-C14:0) (EC 1.1.1.100, 2.3.1.-, 2.3.1.85), encoded by (CRv4_Au5.s13.g4608.t1 and CRv4_Au5.s16.g6129.t1) or (CRv4_Au5.s13.g4608.t1 and CRv4_Au5.s17.g7486.t2) or (CRv4_Au5.s13.g4608.t1 and CRv4_Au5.s3.g10590.t1).
- (R)-3-Hydroxytetradecanoyl-[acyl-carrier protein] <-> H2O + trans-Tetradec-2-enoyl-[acyl-carrier protein] in the chloroplast. 3-hydroxyacyl-[acyl-carrier-protein] dehydratase (n-C14:0) (EC 2.3.1.-, 2.3.1.85, 2.3.1.86), encoded by (CRv4_Au5.s13.g4608.t1 and CRv4_Au5.s16.g6129.t1) or (CRv4_Au5.s13.g4608.t1 and CRv4_Au5.s17.g7486.t2).
- H+ + Nicotinamide adenine dinucleotide - reduced + trans-Tetradec-2-enoyl-[acyl-carrier protein] -> Myristoyl-ACP (n-C14:0ACP) + Nicotinamide adenine dinucleotide in the chloroplast. enoyl-[acyl-carrier-protein] reductase (NADH) (n-C14:0) (EC 2.3.1.-), encoded by (CRv4_Au5.s13.g4608.t1 and CRv4_Au5.s16.g6129.t1) or (CRv4_Au5.s13.g4608.t1 and CRv4_Au5.s17.g7486.t2) or (CRv4_Au5.s13.g4608.t1 and CRv4_Au5.s6.g13296.t1).
- Malonyl-[acyl-carrier protein] + Myristoyl-ACP (n-C14:0ACP) -> 3-Oxohexadecanoyl-[acyl-carrier protein] + acyl carrier protein + CO2 in the chloroplast. 3-oxoacyl-[acyl-carrier-protein] synthase (n-C16:0) (EC 2.3.1.86), encoded by (CRv4_Au5.s13.g4608.t1 and CRv4_Au5.s10.g406.t1) or (CRv4_Au5.s13.g4608.t1 and CRv4_Au5.s16.g6129.t1) or (CRv4_Au5.s13.g4608.t1 and CRv4_Au5.s17.g7486.t2) or (CRv4_Au5.s13.g4608.t1 and CRv4_Au5.s4.g11616.t1) or (CRv4_Au5.s13.g4608.t1 and CRv4_Au5.s7.g14144.t1) or (CRv4_Au5.s13.g4608.t1 and CRv4_Au5.s22.g9840.t1).
- 3-Oxohexadecanoyl-[acyl-carrier protein] + H+ + Nicotinamide adenine dinucleotide phosphate - reduced <-> R-3-hydroxypalmitoyl-[acyl-carrier protein] + Nicotinamide adenine dinucleotide phosphate in the chloroplast. 3-oxoacyl-[acyl-carrier-protein] reductase (n-C16:0) (EC 1.1.1.100, 2.3.1.-, 2.3.1.85), encoded by (CRv4_Au5.s13.g4608.t1 and CRv4_Au5.s16.g6129.t1) or (CRv4_Au5.s13.g4608.t1 and CRv4_Au5.s17.g7486.t2) or (CRv4_Au5.s13.g4608.t1 and CRv4_Au5.s3.g10590.t1).
- R-3-hydroxypalmitoyl-[acyl-carrier protein] <-> H2O + trans-Hexadec-2-enoyl-[acyl-carrier protein] in the chloroplast. 3-hydroxyacyl-[acyl-carrier-protein] dehydratase (n-C16:0) (EC 2.3.1.-, 2.3.1.85, 2.3.1.86), encoded by (CRv4_Au5.s13.g4608.t1 and CRv4_Au5.s16.g6129.t1) or (CRv4_Au5.s13.g4608.t1 and CRv4_Au5.s17.g7486.t2).
- H+ + Nicotinamide adenine dinucleotide - reduced + trans-Hexadec-2-enoyl-[acyl-carrier protein] -> Nicotinamide adenine dinucleotide + Palmitoyl-ACP (n-C16:0ACP) in the chloroplast. enoyl-[acyl-carrier-protein] reductase (NADH) (n-C16:0) (EC 1.3.1.9), encoded by (CRv4_Au5.s13.g4608.t1 and CRv4_Au5.s17.g7486.t2) or (CRv4_Au5.s13.g4608.t1 and CRv4_Au5.s16.g6129.t1) or (CRv4_Au5.s13.g4608.t1 and CRv4_Au5.s6.g13296.t1).
- Malonyl-[acyl-carrier protein] + Palmitoyl-ACP (n-C16:0ACP) -> 3-Oxooctadecanoyl-[acyl-carrier protein] + acyl carrier protein + CO2 in the chloroplast. 3-oxoacyl-[acyl-carrier-protein] synthase (n-C18:0) (EC 2.3.1.41), encoded by (CRv4_Au5.s13.g4608.t1 and CRv4_Au5.s10.g406.t1) or (CRv4_Au5.s13.g4608.t1 and CRv4_Au5.s16.g6129.t1) or (CRv4_Au5.s13.g4608.t1 and CRv4_Au5.s17.g7486.t2) or (CRv4_Au5.s13.g4608.t1 and CRv4_Au5.s7.g14144.t1) or (CRv4_Au5.s13.g4608.t1 and CRv4_Au5.s22.g9840.t1).
- 3-Oxooctadecanoyl-[acyl-carrier protein] + H+ + Nicotinamide adenine dinucleotide phosphate - reduced -> (R)-3-Hydroxyoctadecanoyl-[acyl-carrier protein] + Nicotinamide adenine dinucleotide phosphate in the chloroplast. 3-oxoacyl-[acyl-carrier-protein] reductase (n-C18:0) (EC 1.1.1.100), encoded by (CRv4_Au5.s13.g4608.t1 and CRv4_Au5.s16.g6129.t1) or (CRv4_Au5.s13.g4608.t1 and CRv4_Au5.s17.g7486.t2) or (CRv4_Au5.s13.g4608.t1 and CRv4_Au5.s3.g10590.t1).
- (R)-3-Hydroxyoctadecanoyl-[acyl-carrier protein] -> H2O + trans-octadec-2-enoyl-[acyl-carrier protein] in the chloroplast. 3-hydroxyacyl-[acyl-carrier-protein] dehydratase (n-C18:0) (EC 2.3.1.-, 4.2.1.-, 4.2.1.61), encoded by (CRv4_Au5.s13.g4608.t1 and CRv4_Au5.s16.g6129.t1) or (CRv4_Au5.s13.g4608.t1 and CRv4_Au5.s17.g7486.t2).
- H+ + Nicotinamide adenine dinucleotide - reduced + trans-octadec-2-enoyl-[acyl-carrier protein] -> Nicotinamide adenine dinucleotide + Octadecanoyl-ACP (n-C18:0ACP) in the chloroplast. enoyl-[acyl-carrier-protein] reductase (NADH) (n-C18:0) (EC 1.3.1.9), encoded by (CRv4_Au5.s13.g4608.t1 and CRv4_Au5.s16.g6129.t1) or (CRv4_Au5.s13.g4608.t1 and CRv4_Au5.s17.g7486.t2) or (CRv4_Au5.s13.g4608.t1 and CRv4_Au5.s6.g13296.t1).
- Oxidized ferredoxin + 4 Nicotinamide adenine dinucleotide phosphate - reduced + O2 + Octadecanoyl-ACP (n-C18:0ACP) -> Reduced ferredoxin + 2 H2O + 4 Nicotinamide adenine dinucleotide phosphate + cis-octadec-9-enoyl-[acyl-carrier protein] ((9Z)-n-C18:1) in the chloroplast. stearoyl-[acyl-carrier-protein] delta9-desaturase ((9Z)-n-C18:1), encoded by (CRv4_Au5.s17.g7079.t1 and CRv4_Au5.s13.g4608.t1 and CRv4_Au5.s16.g6229.t1) or (CRv4_Au5.s17.g7079.t1 and CRv4_Au5.s13.g4608.t1 and CRv4_Au5.s17.g7064.t1) or (CRv4_Au5.s17.g7079.t1 and CRv4_Au5.s13.g4608.t1 and CRv4_Au5.s3.g10824.t1) or (CRv4_Au5.s17.g7079.t1 and CRv4_Au5.s13.g4608.t1 and CRv4_Au5.s6.g13523.t1) or (CRv4_Au5.s17.g7079.t1 and CRv4_Au5.s13.g4608.t1 and CRv4_Au5.s7.g14133.t1).
- H2O + cis-octadec-9-enoyl-[acyl-carrier protein] ((9Z)-n-C18:1) -> acyl carrier protein + H+ + octadecenoate (18:1(9Z)) in the chloroplast. oleoyl-[acyl-carrier-protein] hydrolase ((9Z)-n-C18:1), encoded by (CRv4_Au5.s13.g4608.t1 and CRv4_Au5.s6.g12531.t1) or (CRv4_Au5.s13.g4608.t1 and CRv4_Au5.s9.g15253.t1).
- Acetyl-CoA + acyl carrier protein -> Acetyl-ACP + Coenzyme A in the chloroplast. beta-ketoacyl-acyl-carrier-protein synthase III (EC 2.3.1.-, 2.3.1.179, 2.3.1.180), encoded by (CRv4_Au5.s13.g4608.t1 and CRv4_Au5.s16.g6129.t1) or (CRv4_Au5.s13.g4608.t1 and CRv4_Au5.s17.g7486.t2) or (CRv4_Au5.s13.g4608.t1 and CRv4_Au5.s4.g11616.t1).
- Acetyl-ACP + Malonyl-[acyl-carrier protein] -> acyl carrier protein + Acetoacetyl-ACP + CO2 in the chloroplast. beta-ketoacyl-ACP synthase (EC 2.3.1.-, 2.3.1.179, 2.3.1.180), encoded by (CRv4_Au5.s13.g4608.t1 and CRv4_Au5.s10.g406.t1) or (CRv4_Au5.s13.g4608.t1 and CRv4_Au5.s16.g6129.t1) or (CRv4_Au5.s13.g4608.t1 and CRv4_Au5.s17.g7486.t2) or (CRv4_Au5.s13.g4608.t1 and CRv4_Au5.s4.g11616.t1) or (CRv4_Au5.s13.g4608.t1 and CRv4_Au5.s7.g14144.t1) or (CRv4_Au5.s13.g4608.t1 and CRv4_Au5.s22.g9840.t1).
- acyl carrier protein + Malonyl-CoA <-> Coenzyme A + Malonyl-[acyl-carrier protein] in the chloroplast. malonyl-CoA:[acyl-carrier-protein] S-malonyltransferase (EC 2.3.1.-, 2.3.1.0, 2.3.1.39), encoded by (CRv4_Au5.s13.g4608.t1 and CRv4_Au5.s14.g5494.t1) or (CRv4_Au5.s13.g4608.t1 and CRv4_Au5.s16.g6129.t1) or (CRv4_Au5.s13.g4608.t1 and CRv4_Au5.s17.g7486.t2) or (CRv4_Au5.s13.g4608.t1 and CRv4_Au5.s2.g8568.t1).
- Malonyl-[acyl-carrier protein] + Octanoyl-ACP (n-C8:0ACP) -> 3-Oxodecanoyl-[acyl-carrier protein] + acyl carrier protein + CO2 in the chloroplast. 3-oxoacyl-[acyl-carrier-protein] synthase (n-C10:0) (EC 2.3.1.86), encoded by (CRv4_Au5.s13.g4608.t1 and CRv4_Au5.s10.g406.t1) or (CRv4_Au5.s13.g4608.t1 and CRv4_Au5.s16.g6129.t1) or (CRv4_Au5.s13.g4608.t1 and CRv4_Au5.s17.g7486.t2) or (CRv4_Au5.s13.g4608.t1 and CRv4_Au5.s4.g11616.t1) or (CRv4_Au5.s13.g4608.t1 and CRv4_Au5.s7.g14144.t1) or (CRv4_Au5.s13.g4608.t1 and CRv4_Au5.s22.g9840.t1).
- 3-Oxodecanoyl-[acyl-carrier protein] + H+ + Nicotinamide adenine dinucleotide phosphate - reduced <-> (R)-3-Hydroxydecanoyl-[acyl-carrier protein] + Nicotinamide adenine dinucleotide phosphate in the chloroplast. 3-oxoacyl-[acyl-carrier-protein] reductase (n-C10:0) (EC 1.1.1.100, 2.3.1.-, 2.3.1.85), encoded by (CRv4_Au5.s13.g4608.t1 and CRv4_Au5.s16.g6129.t1) or (CRv4_Au5.s13.g4608.t1 and CRv4_Au5.s17.g7486.t2) or (CRv4_Au5.s13.g4608.t1 and CRv4_Au5.s3.g10590.t1).
- H+ + cis-hexadec-9-enoyl-[acyl-carrier protein] ((9Z)-n-C16:1) + Malonyl-[acyl-carrier protein] -> 3-oxo-cis-vacc-11-enoyl-[acyl-carrier protein] + acyl carrier protein + CO2 in the chloroplast. 3-oxoacyl-[acyl-carrier-protein] synthase ((11Z)-n-C18:1) (EC 2.3.1.179), encoded by (CRv4_Au5.s13.g4608.t1 and CRv4_Au5.s10.g406.t1) or (CRv4_Au5.s13.g4608.t1 and CRv4_Au5.s16.g6129.t1) or (CRv4_Au5.s13.g4608.t1 and CRv4_Au5.s17.g7486.t2) or (CRv4_Au5.s13.g4608.t1 and CRv4_Au5.s7.g14144.t1) or (CRv4_Au5.s13.g4608.t1 and CRv4_Au5.s22.g9840.t1).
- 3-oxo-cis-vacc-11-enoyl-[acyl-carrier protein] + Nicotinamide adenine dinucleotide phosphate - reduced -> (R)-3-hydroxy-cis-vacc-11-enoyl-[acyl-carrier protein] + Nicotinamide adenine dinucleotide phosphate in the chloroplast. 3-oxoacyl-[acyl-carrier-protein] reductase ((11Z)-n-C18:1) (EC 1.1.1.100), encoded by (CRv4_Au5.s13.g4608.t1 and CRv4_Au5.s16.g6129.t1) or (CRv4_Au5.s13.g4608.t1 and CRv4_Au5.s17.g7486.t2) or (CRv4_Au5.s13.g4608.t1 and CRv4_Au5.s3.g10590.t1).
- (R)-3-hydroxy-cis-vacc-11-enoyl-[acyl-carrier protein] -> H2O + trans-3-cis-11-vacceoyl-[acyl-carrier protein] in the chloroplast. 3-hydroxyacyl-[acyl-carrier-protein] dehydratase ((11Z)-n-C18:1) (EC 4.2.1.61), encoded by (CRv4_Au5.s13.g4608.t1 and CRv4_Au5.s16.g6129.t1) or (CRv4_Au5.s13.g4608.t1 and CRv4_Au5.s17.g7486.t2).
- H+ + Nicotinamide adenine dinucleotide - reduced + trans-3-cis-11-vacceoyl-[acyl-carrier protein] -> Nicotinamide adenine dinucleotide + cis-octadec-11-enoyl-[acyl-carrier protein] ((11Z)-n-C18:1) in the chloroplast. enoyl-[acyl-carrier-protein] reductase (NADH) ((11Z)-n-C18:1) (EC 1.3.1.9), encoded by (CRv4_Au5.s13.g4608.t1 and CRv4_Au5.s16.g6129.t1) or (CRv4_Au5.s13.g4608.t1 and CRv4_Au5.s17.g7486.t2) or (CRv4_Au5.s13.g4608.t1 and CRv4_Au5.s6.g13296.t1).
- H2O + cis-octadec-11-enoyl-[acyl-carrier protein] ((11Z)-n-C18:1) -> acyl carrier protein + H+ + octadecenoate (18:1(11Z)) in the chloroplast. oleoyl-[acyl-carrier-protein] hydrolase ((11Z)-n-C18:1) (EC 3.1.2.14), encoded by (CRv4_Au5.s13.g4608.t1 and CRv4_Au5.s6.g12531.t1) or (CRv4_Au5.s13.g4608.t1 and CRv4_Au5.s9.g15253.t1).
- H+ + Nicotinamide adenine dinucleotide phosphate - reduced + trans-3-cis-11-vacceoyl-[acyl-carrier protein] -> Nicotinamide adenine dinucleotide phosphate + cis-octadec-11-enoyl-[acyl-carrier protein] ((11Z)-n-C18:1) in the chloroplast. enoyl-[acyl-carrier-protein] reductase (NADPH) ((11Z)-n-C18:1) (EC 1.3.1.10), encoded by (CRv4_Au5.s13.g4608.t1 and CRv4_Au5.s16.g6129.t1) or (CRv4_Au5.s13.g4608.t1 and CRv4_Au5.s1.g1674.t1) or (CRv4_Au5.s13.g4608.t1 and CRv4_Au5.s17.g7486.t2).
- Butyryl-ACP (n-C4:0ACP) + Malonyl-[acyl-carrier protein] -> 3-Oxohexanoyl-[acyl-carrier protein] + acyl carrier protein + CO2 in the chloroplast. 3-oxoacyl-[acyl-carrier-protein] synthase (n-C6:0) (EC 2.3.1.86), encoded by (CRv4_Au5.s13.g4608.t1 and CRv4_Au5.s10.g406.t1) or (CRv4_Au5.s13.g4608.t1 and CRv4_Au5.s16.g6129.t1) or (CRv4_Au5.s13.g4608.t1 and CRv4_Au5.s17.g7486.t2) or (CRv4_Au5.s13.g4608.t1 and CRv4_Au5.s4.g11616.t1) or (CRv4_Au5.s13.g4608.t1 and CRv4_Au5.s7.g14144.t1) or (CRv4_Au5.s13.g4608.t1 and CRv4_Au5.s22.g9840.t1).
- 3-Oxohexanoyl-[acyl-carrier protein] + H+ + Nicotinamide adenine dinucleotide phosphate - reduced <-> (R)-3-Hydroxyhexanoyl-[acyl-carrier protein] + Nicotinamide adenine dinucleotide phosphate in the chloroplast. 3-oxoacyl-[acyl-carrier-protein] reductase (n-C6:0) (EC 1.1.1.100, 2.3.1.-, 2.3.1.85), encoded by (CRv4_Au5.s13.g4608.t1 and CRv4_Au5.s16.g6129.t1) or (CRv4_Au5.s13.g4608.t1 and CRv4_Au5.s17.g7486.t2) or (CRv4_Au5.s13.g4608.t1 and CRv4_Au5.s3.g10590.t1).
- (R)-3-Hydroxyhexanoyl-[acyl-carrier protein] <-> H2O + trans-Hex-2-enoyl-[acyl-carrier protein] in the chloroplast. 3-hydroxyacyl-[acyl-carrier-protein] dehydratase (n-C6:0) (EC 2.3.1.-, 2.3.1.85, 2.3.1.86), encoded by (CRv4_Au5.s13.g4608.t1 and CRv4_Au5.s16.g6129.t1) or (CRv4_Au5.s13.g4608.t1 and CRv4_Au5.s17.g7486.t2).
- H+ + Nicotinamide adenine dinucleotide - reduced + trans-Hex-2-enoyl-[acyl-carrier protein] -> Hexanoyl-ACP (n-C6:0ACP) + Nicotinamide adenine dinucleotide in the chloroplast. enoyl-[acyl-carrier-protein] reductase (NADH) (n-C6:0) (EC 2.3.1.-), encoded by (CRv4_Au5.s13.g4608.t1 and CRv4_Au5.s17.g7486.t2) or (CRv4_Au5.s13.g4608.t1 and CRv4_Au5.s16.g6129.t1) or (CRv4_Au5.s13.g4608.t1 and CRv4_Au5.s6.g13296.t1).
- Hexanoyl-ACP (n-C6:0ACP) + Malonyl-[acyl-carrier protein] -> 3-Oxooctanoyl-[acyl-carrier protein] + acyl carrier protein + CO2 in the chloroplast. 3-oxoacyl-[acyl-carrier-protein] synthase (n-C8:0) (EC 2.3.1.86), encoded by (CRv4_Au5.s13.g4608.t1 and CRv4_Au5.s10.g406.t1) or (CRv4_Au5.s13.g4608.t1 and CRv4_Au5.s16.g6129.t1) or (CRv4_Au5.s13.g4608.t1 and CRv4_Au5.s17.g7486.t2) or (CRv4_Au5.s13.g4608.t1 and CRv4_Au5.s4.g11616.t1) or (CRv4_Au5.s13.g4608.t1 and CRv4_Au5.s7.g14144.t1) or (CRv4_Au5.s13.g4608.t1 and CRv4_Au5.s22.g9840.t1).
- 3-Oxooctanoyl-[acyl-carrier protein] + H+ + Nicotinamide adenine dinucleotide phosphate - reduced <-> (R)-3-Hydroxyoctanoyl-[acyl-carrier protein] + Nicotinamide adenine dinucleotide phosphate in the chloroplast. 3-oxoacyl-[acyl-carrier-protein] reductase (n-C8:0) (EC 1.1.1.100, 2.3.1.-, 2.3.1.85), encoded by (CRv4_Au5.s13.g4608.t1 and CRv4_Au5.s16.g6129.t1) or (CRv4_Au5.s13.g4608.t1 and CRv4_Au5.s17.g7486.t2) or (CRv4_Au5.s13.g4608.t1 and CRv4_Au5.s3.g10590.t1).
- (R)-3-Hydroxyoctanoyl-[acyl-carrier protein] <-> H2O + trans-Oct-2-enoyl-[acyl-carrier protein] in the chloroplast. 3-hydroxyacyl-[acyl-carrier-protein] dehydratase (n-C8:0) (EC 2.3.1.-, 2.3.1.85, 2.3.1.86), encoded by (CRv4_Au5.s13.g4608.t1 and CRv4_Au5.s16.g6129.t1) or (CRv4_Au5.s13.g4608.t1 and CRv4_Au5.s17.g7486.t2) or (CRv4_Au5.s13.g4608.t1 and CRv4_Au5.s3.g11300.t1).
- H+ + Nicotinamide adenine dinucleotide - reduced + trans-Oct-2-enoyl-[acyl-carrier protein] -> Nicotinamide adenine dinucleotide + Octanoyl-ACP (n-C8:0ACP) in the chloroplast. enoyl-[acyl-carrier-protein] reductase (NADH) (n-C8:0) (EC 2.3.1.-), encoded by (CRv4_Au5.s13.g4608.t1 and CRv4_Au5.s16.g6129.t1) or (CRv4_Au5.s13.g4608.t1 and CRv4_Au5.s17.g7486.t2) or (CRv4_Au5.s13.g4608.t1 and CRv4_Au5.s6.g13296.t1).
- H2O + Octanoyl-ACP (n-C8:0ACP) -> acyl carrier protein + H+ + octanoate (n-C8:0) in the chloroplast. fatty-acyl-ACP hydrolase (n-C8:0) (EC 3.1.2.21), encoded by (CRv4_Au5.s13.g4608.t1 and CRv4_Au5.s6.g12531.t1) or (CRv4_Au5.s13.g4608.t1 and CRv4_Au5.s9.g15253.t1).
- H+ + Nicotinamide adenine dinucleotide phosphate - reduced + trans-Oct-2-enoyl-[acyl-carrier protein] -> Nicotinamide adenine dinucleotide phosphate + Octanoyl-ACP (n-C8:0ACP) in the chloroplast. enoyl-[acyl-carrier-protein] reductase (NADPH) (n-C8:0) (EC 2.3.1.86), encoded by (CRv4_Au5.s13.g4608.t1 and CRv4_Au5.s16.g6129.t1) or (CRv4_Au5.s13.g4608.t1 and CRv4_Au5.s1.g1674.t1) or (CRv4_Au5.s13.g4608.t1 and CRv4_Au5.s17.g7486.t2).
- H+ + Nicotinamide adenine dinucleotide phosphate - reduced + trans-Hex-2-enoyl-[acyl-carrier protein] -> Hexanoyl-ACP (n-C6:0ACP) + Nicotinamide adenine dinucleotide phosphate in the chloroplast. enoyl-[acyl-carrier-protein] reductase (NADPH) (n-C6:0) (EC 2.3.1.86), encoded by (CRv4_Au5.s13.g4608.t1 and CRv4_Au5.s1.g1674.t1) or (CRv4_Au5.s13.g4608.t1 and CRv4_Au5.s16.g6129.t1) or (CRv4_Au5.s13.g4608.t1 and CRv4_Au5.s17.g7486.t2).
- Acetoacetyl-ACP + H+ + Nicotinamide adenine dinucleotide phosphate - reduced <-> (R)-3-Hydroxybutanoyl-[acyl-carrier protein] + Nicotinamide adenine dinucleotide phosphate in the chloroplast. 3-oxoacyl-[acyl-carrier-protein] reductase (n-C4:0) (EC 1.1.1.100), encoded by (CRv4_Au5.s13.g4608.t1 and CRv4_Au5.s16.g6129.t1) or (CRv4_Au5.s13.g4608.t1 and CRv4_Au5.s17.g7486.t2) or (CRv4_Au5.s13.g4608.t1 and CRv4_Au5.s3.g10590.t1).
- (R)-3-Hydroxybutanoyl-[acyl-carrier protein] <-> But-2-enoyl-[acyl-carrier protein] + H2O in the chloroplast. 3-hydroxyacyl-[acyl-carrier-protein] dehydratase (n-C4:0) (EC 4.2.1.58), encoded by (CRv4_Au5.s13.g4608.t1 and CRv4_Au5.s16.g6129.t1) or (CRv4_Au5.s13.g4608.t1 and CRv4_Au5.s17.g7486.t2).
- But-2-enoyl-[acyl-carrier protein] + H+ + Nicotinamide adenine dinucleotide - reduced -> Butyryl-ACP (n-C4:0ACP) + Nicotinamide adenine dinucleotide in the chloroplast. enoyl-[acyl-carrier-protein] reductase (NADH) (n-C4:0) (EC 2.3.1.-), encoded by (CRv4_Au5.s13.g4608.t1 and CRv4_Au5.s17.g7486.t2) or (CRv4_Au5.s13.g4608.t1 and CRv4_Au5.s16.g6129.t1) or (CRv4_Au5.s13.g4608.t1 and CRv4_Au5.s6.g13296.t1).
- But-2-enoyl-[acyl-carrier protein] + H+ + Nicotinamide adenine dinucleotide phosphate - reduced -> Butyryl-ACP (n-C4:0ACP) + Nicotinamide adenine dinucleotide phosphate in the chloroplast. enoyl-[acyl-carrier-protein] reductase (NADPH) (n-C4:0) (EC 2.3.1.86), encoded by CRv4_Au5.s1.g1674.t1 and CRv4_Au5.s13.g4608.t1.
- H2O + Octadecanoyl-ACP (n-C18:0ACP) -> acyl carrier protein + H+ + octadecanoate (n-C18:0) in the chloroplast. fatty-acyl-ACP hydrolase (n-C18:0) (EC 3.1.2.14), encoded by (CRv4_Au5.s13.g4608.t1 and CRv4_Au5.s16.g6129.t1) or (CRv4_Au5.s13.g4608.t1 and CRv4_Au5.s17.g7486.t2) or (CRv4_Au5.s13.g4608.t1 and CRv4_Au5.s6.g12531.t1) or (CRv4_Au5.s13.g4608.t1 and CRv4_Au5.s9.g15253.t1).
- Oxidized ferredoxin + 4 Nicotinamide adenine dinucleotide phosphate - reduced + O2 + Palmitoyl-ACP (n-C16:0ACP) -> Reduced ferredoxin + 2 H2O + cis-hexadec-9-enoyl-[acyl-carrier protein] ((9Z)-n-C16:1) + 4 Nicotinamide adenine dinucleotide phosphate in the chloroplast. acyl-[acyl-carrier-protein] delta9-desaturase ((9Z)-n-C16:1), encoded by (CRv4_Au5.s17.g7079.t1 and CRv4_Au5.s13.g4608.t1 and CRv4_Au5.s16.g6229.t1) or (CRv4_Au5.s17.g7079.t1 and CRv4_Au5.s13.g4608.t1 and CRv4_Au5.s17.g7064.t1) or (CRv4_Au5.s17.g7079.t1 and CRv4_Au5.s13.g4608.t1 and CRv4_Au5.s3.g10824.t1) or (CRv4_Au5.s17.g7079.t1 and CRv4_Au5.s13.g4608.t1 and CRv4_Au5.s6.g13523.t1) or (CRv4_Au5.s17.g7079.t1 and CRv4_Au5.s13.g4608.t1 and CRv4_Au5.s7.g14133.t1).
- H2O + cis-hexadec-9-enoyl-[acyl-carrier protein] ((9Z)-n-C16:1) -> acyl carrier protein + H+ + Hexadecenoate (16:1(9Z)) in the chloroplast. fatty-acyl-ACP hydrolase ((9Z)-n-C16:1) (EC 3.1.2.14), encoded by (CRv4_Au5.s13.g4608.t1 and CRv4_Au5.s6.g12531.t1) or (CRv4_Au5.s13.g4608.t1 and CRv4_Au5.s9.g15253.t1).
- H2O + Palmitoyl-ACP (n-C16:0ACP) -> acyl carrier protein + H+ + Hexadecanoate (n-C16:0) in the chloroplast. fatty-acyl-ACP hydrolase (n-C16:0) (EC 3.1.2.14), encoded by (CRv4_Au5.s13.g4608.t1 and CRv4_Au5.s16.g6129.t1) or (CRv4_Au5.s13.g4608.t1 and CRv4_Au5.s17.g7486.t2) or (CRv4_Au5.s13.g4608.t1 and CRv4_Au5.s6.g12531.t1) or (CRv4_Au5.s13.g4608.t1 and CRv4_Au5.s9.g15253.t1).
- H+ + Nicotinamide adenine dinucleotide phosphate - reduced + trans-Hexadec-2-enoyl-[acyl-carrier protein] -> Nicotinamide adenine dinucleotide phosphate + Palmitoyl-ACP (n-C16:0ACP) in the chloroplast. enoyl-[acyl-carrier-protein] reductase (NADPH) (n-C16:0) (EC 1.3.1.10), encoded by (CRv4_Au5.s13.g4608.t1 and CRv4_Au5.s1.g1674.t1) or (CRv4_Au5.s13.g4608.t1 and CRv4_Au5.s16.g6129.t1) or (CRv4_Au5.s13.g4608.t1 and CRv4_Au5.s17.g7486.t2).
- H2O + Myristoyl-ACP (n-C14:0ACP) -> acyl carrier protein + H+ + tetradecanoate (n-C14:0) in the chloroplast. fatty-acyl-ACP hydrolase (n-C14:0) (EC 3.1.2.14), encoded by (CRv4_Au5.s13.g4608.t1 and CRv4_Au5.s6.g12531.t1) or (CRv4_Au5.s13.g4608.t1 and CRv4_Au5.s9.g15253.t1).
- H+ + Nicotinamide adenine dinucleotide phosphate - reduced + trans-Tetradec-2-enoyl-[acyl-carrier protein] -> Myristoyl-ACP (n-C14:0ACP) + Nicotinamide adenine dinucleotide phosphate in the chloroplast. enoyl-[acyl-carrier-protein] reductase (NADPH) (n-C14:0) (EC 2.3.1.86), encoded by (CRv4_Au5.s13.g4608.t1 and CRv4_Au5.s16.g6129.t1) or (CRv4_Au5.s13.g4608.t1 and CRv4_Au5.s1.g1674.t1) or (CRv4_Au5.s13.g4608.t1 and CRv4_Au5.s17.g7486.t2).
- Dodecanoyl-ACP (n-C12:0ACP) + H2O -> acyl carrier protein + Dodecanoate (n-C12:0) + H+ in the chloroplast. fatty-acyl-ACP hydrolase (n-C12:0) (EC 3.1.2.21), encoded by (CRv4_Au5.s13.g4608.t1 and CRv4_Au5.s6.g12531.t1) or (CRv4_Au5.s13.g4608.t1 and CRv4_Au5.s9.g15253.t1).
- H+ + Nicotinamide adenine dinucleotide phosphate - reduced + trans-Dodec-2-enoyl-[acyl-carrier protein] -> Dodecanoyl-ACP (n-C12:0ACP) + Nicotinamide adenine dinucleotide phosphate in the chloroplast. enoyl-[acyl-carrier-protein] reductase (NADPH) (n-C12:0) (EC 2.3.1.86), encoded by (CRv4_Au5.s13.g4608.t1 and CRv4_Au5.s1.g1674.t1) or (CRv4_Au5.s13.g4608.t1 and CRv4_Au5.s16.g6129.t1) or (CRv4_Au5.s13.g4608.t1 and CRv4_Au5.s17.g7486.t2).
- Decanoyl-ACP (n-C10:0ACP) + H2O -> acyl carrier protein + Decanoate (n-C10:0) + H+ in the chloroplast. fatty-acyl-ACP hydrolase (n-C10:0) (EC 3.1.2.21), encoded by (CRv4_Au5.s13.g4608.t1 and CRv4_Au5.s6.g12531.t1) or (CRv4_Au5.s13.g4608.t1 and CRv4_Au5.s9.g15253.t1).
- H+ + Nicotinamide adenine dinucleotide phosphate - reduced + trans-Dec-2-enoyl-[acyl-carrier protein] -> Decanoyl-ACP (n-C10:0ACP) + Nicotinamide adenine dinucleotide phosphate in the chloroplast. enoyl-[acyl-carrier-protein] reductase (NADPH) (n-C10:0) (EC 2.3.1.86), encoded by (CRv4_Au5.s13.g4608.t1 and CRv4_Au5.s16.g6129.t1) or (CRv4_Au5.s13.g4608.t1 and CRv4_Au5.s1.g1674.t1) or (CRv4_Au5.s13.g4608.t1 and CRv4_Au5.s17.g7486.t2).
- Acetyl-CoA + Carboxybiotin-carboxyl-carrier protein + H+ <-> Holo-[carboxylase] + Malonyl-CoA in the chloroplast. acetyl-CoA carboxylase (biotin-dependent) (EC 6.4.1.2), encoded by (CRv4_Au5.s17.g7349.t1 and CRv4_Au5.s12.g2759.t1) or (CRv4_Au5.s17.g7349.t1 and CRv4_Au5.s12.g3449.t1) or (CRv4_Au5.s17.g7349.t1 and CRv4_Au5.s8.g14652.t1) or (CRv4_Au5.s1.g1722.t1 and CRv4_Au5.s12.g2759.t1) or (CRv4_Au5.s1.g1722.t1 and CRv4_Au5.s12.g3449.t1) or (CRv4_Au5.s1.g1722.t1 and CRv4_Au5.s8.g14652.t1).
- ATP + Holo-[carboxylase] + Bicarbonate -> ADP + Carboxybiotin-carboxyl-carrier protein + H+ + Phosphate in the chloroplast. biotin carboxylase (EC 6.3.4.14, 6.4.1.1), encoded by (CRv4_Au5.s8.g14652.t1 and CRv4_Au5.s1.g1722.t1) or (CRv4_Au5.s8.g14652.t1 and CRv4_Au5.s17.g7349.t1).